One subsystem of 119602.564 (emmamglass/PATHGENN), a genome-scale metabolic model of Streptococcus dysgalactiae subsp. equisimilis: 8 reactions and 6 genes.
The model file names no subsystems; reactions are grouped by the subsystem or pathway that their identifiers have in BiGG, VMH, KEGG or MetaCyc, so a group may be only a fragment of its pathway.
Identifiers like sdg:SDE12394_05725 are KEGG genes, often of other species, which seem to stand in for this genome's matching genes.

- Pyridoxol + ATP <=> Pyridoxine phosphate + ADP + H+ in the cytosol. 2.7.1.35 (Plastidal) (EC 2.7.1.-), encoded by sdg:SDE12394_05725 or sds:SDEG_0321.
- PM + ATP <=> Pyridoxamine phosphate + ADP + H+ in the cytosol. 2.7.1.35 (Plastidal), encoded by sdg:SDE12394_05725 or sds:SDEG_0321.
- 4-(Phosphonooxy)-threonine + NAD <=> 2-Amino-3-oxo-4-phosphonooxybutyrate + NADH + H+ in the cytosol. NAD-dependent threonine 4-phosphate dehydrogenase (EC 1.1.1.262), encoded by rhj:HZY79_12550.
- H+ + 2-Amino-3-oxo-4-phosphonooxybutyrate => 3-Amino-2-oxopropyl phosphate + CO2 in the cytosol. rxn05116, encoded by rhj:HZY79_12550.
- NADP + Pyridoxol <=> NADPH + H+ + Pyridoxal in the cytosol. PYRIDOXINE-4-DEHYDROGENASE-RXN (EC 1.1.1.65), encoded by hxa:Halxa_1796.
- Pyridoxal + ATP <=> Pyridoxal phosphate + ADP + H+ in the cytosol. Rxnbwi-11.D (EC 2.7.1.35), encoded by sdg:SDE12394_05725 or sds:SDEG_0321.
- H2O + 4-(Phosphonooxy)-threonine => 4-Hydroxy-L-threonine + Phosphate in the cytosol. O-Phospho-4-hydroxy-L-threonine phospho-lyase (adding water) (EC 4.2.3.1), encoded by sdq:SDSE167_0069.
- 4-(Phosphonooxy)-threonine + 2-Oxoglutarate <=> 2-Oxo-3-hydroxy-4-phosphobutanoate + L-Glutamate in the cytosol. O-Phospho-4-hydroxy-L-threonine:2-oxoglutarate aminotransferase (EC 2.6.1.52), encoded by sdg:SDE12394_02200.

Subsystem: Vitamin B6 metabolism